One subsystem of AGORA2 Prevotella amnii DSM 23384 JCM 14753, a genome-scale metabolic model of Prevotella amnii DSM 23384 JCM 14753, version 2.01: 3 reactions and 4 genes.
Reactions are grouped by the subsystem they have in other AGORA2 strains.

reaction | equation | compartment | EC | gene rule | PMID
Alanyl Aminopeptidase (Cys-Gly) | L-cysteinylglycine + H2O -> L-cysteine + Glycine | cytoplasm | 3.4.11.1, 3.4.11.2, 3.4.11.23, 3.4.13.-, 3.4.13.18 | F596_RS0100590 or F596_RS0106345 or F596_RS0105435 | -
Glutathione Peroxidase | 2 Reduced glutathione + Hydrogen peroxide -> Oxidized glutathione + 2 H2O | cytoplasm | 1.11.1.9 | F596_RS0101155 | -
glutathione disulfide reductase | 2 Reduced glutathione + NADP+ <-> Oxidized glutathione + H+ + NADPH | cytoplasm | 1.8.1.7 | - | -

Genes: F596_RS0100590, F596_RS0106345, F596_RS0105435, F596_RS0101155

Subsystem: Glutathione metabolism